# Glycerolipid metabolism - Salmonella enterica subsp. enterica serovar Typhi Ty21a
KEGG pathway sent00561
Organism: Salmonella enterica subsp. enterica serovar Typhi Ty21a (Prokaryotes > Bacteria > Enterobacteria > Salmonella)
Genes are placed on KEGG's reference pathway by orthology. The organism may not use every step.
Class: Metabolism > Lipid metabolism

Reactions:
  sn-Glycerol 3-phosphate => 1-Acyl-sn-glycerol 3-phosphate. sn-Glycerol 3-phosphate + Acyl-CoA <=> 1-Acyl-sn-glycerol 3-phosphate + CoA (R00851, EC 2.3.1.15). Catalysed by glycerol-3-phosphate O-acyltransferase: TY21A_21050.
  1-Acyl-sn-glycerol 3-phosphate => Phosphatidate. Phosphatidate + CoA <=> 1-Acyl-sn-glycerol 3-phosphate + Acyl-CoA (R02241, EC 2.3.1.51). Catalysed by 1-acyl-sn-glycerol-3-phosphate acyltransferase: TY21A_15655.
  Glycerol => sn-Glycerol 3-phosphate. ATP + Glycerol <=> ADP + sn-Glycerol 3-phosphate (R00847, EC 2.7.1.30). Catalysed by glycerol kinase: glpK (TY21A_17845).
  Acyl phosphate + sn-Glycerol 3-phosphate => 1-Acyl-sn-glycerol 3-phosphate. Acyl phosphate + sn-Glycerol 3-phosphate <=> 1-Acyl-sn-glycerol 3-phosphate + Orthophosphate (R12241, EC 2.3.1.275). Catalysed by acyl phosphate:glycerol-3-phosphate acyltransferase: TY21A_15830.
  1,2-Diacyl-sn-glycerol => Phosphatidate. ATP + 1,2-Diacyl-sn-glycerol <=> ADP + Phosphatidate (R02240, EC 2.7.1.107). Catalysed by diacylglycerol kinase (ATP): TY21A_21055.
  Digalactosyl-diacylglycerol => 1,2-Diacyl-3-beta-D-galactosyl-sn-glycerol. Digalactosyl-diacylglycerol + H2O <=> 1,2-Diacyl-3-beta-D-galactosyl-sn-glycerol + D-Galactose (R04470, EC 3.2.1.22). Catalysed by alpha-galactosidase: TY21A_21390.
  Glycerol <=> Glycerone. Glycerol + NAD+ <=> Glycerone + NADH + H+ (R01034, EC 1.1.1.6). Catalysed by glycerol dehydrogenase: gldA (TY21A_17710).
  D-Glycerate => 2-Phospho-D-glycerate. D-Glycerate + ATP <=> 2-Phospho-D-glycerate + ADP (R08572, EC 2.7.1.165). Catalysed by glycerate 2-kinase: TY21A_01890, TY21A_11835, TY21A_14510, TY21A_16050.
  Acyl-[acyl-carrier protein] => Acyl phosphate. Acyl-[acyl-carrier protein] + Orthophosphate <=> Acyl phosphate + Acyl-carrier protein (R12240, EC 2.3.1.274). Catalysed by phosphate acyltransferase: TY21A_08785.

Compounds on the reference map, across all species:
UDP-glucose; Acyl-CoA; sn-Glycerol 3-phosphate; D-Glucose 1-phosphate; Glycerone phosphate; Glycerol; Fatty acid; Acyl-[acyl-carrier protein]; Glycerone; 3-Phospho-D-glycerate; D-Glycerate; Phosphatidate; Triacylglycerol; D-Glyceraldehyde; 2-Phospho-D-glycerate; 1,2-Diacyl-sn-glycerol; 1-Acyl-sn-glycerol 3-phosphate; 3-Hydroxypropanal; 1-Acylglycerol; Acyl phosphate; Propane-1,3-diol; 1,2-Diacyl-3-beta-D-galactosyl-sn-glycerol; 3-D-Glucosyl-1,2-diacylglycerol; 2-Acyl-3-O-(beta-D-galactosyl)-sn-glycerol; 1,2-Diacyl-3-[3-(alpha-D-N-acetylneuraminyl)-beta-D-galactosyl]-sn-glycerol; 3-beta-D-Galactosyl-sn-glycerol; Digalactosyl-diacylglycerol; Acyl1-monogalactosyl-diacylglycerol; Diglucosyldiacylglycerol; Glycerophosphoglycoglycerolipid; Lipoteichoic acid; 1,2-Diacyl-3-alpha-D-glucosyl-sn-glycerol; alpha-Kojibiosyldiacylglycerol; UDP-6-sulfoquinovose; Sulfoquinovosyldiacylglycerol; Glycerophosphoglycoglycerolipid; Lipoteichoic acid; 1,2-Diacyl-3-O-[beta-D-galactosyl-(1->6)-beta-D-galactosyl]-sn-glycerol

Related pathways:
  Glycolysis / Gluconeogenesis; Fatty acid degradation; Glycerophospholipid metabolism
